One subsystem of EMBL GEMs Bacillus indicus DSM 16189, a genome-scale metabolic model of Bacillus indicus DSM 16189: 18 reactions and 5 genes.
The model file names no subsystems; reactions are grouped by the subsystem or pathway that their identifiers have in BiGG, VMH, KEGG or MetaCyc, so a group may be only a fragment of its pathway.

- Cadmium [periplasm] -> Cadmium [cytosol]. Cadmium (+2) transport in via permease (no H+), encoded by WP_087946306.1.
- H+ [cytosol] + 2 Chloride [periplasm] -> 2 Chloride [cytosol] + H+ [periplasm]. Chloride transport out via proton antiport (2:1) (periplasm), no gene assigned.
- Co2+ [periplasm] -> Co2+ [cytosol]. Cobalt transport in via permease (no H+), encoded by WP_087946306.1.
- Cu2+ [periplasm] -> Cu2+ [cytosol]. Copper transport in via permease (no H+), encoded by WP_087946306.1.
- Reduced FMN + Isethionic acid + O2 -> FMN + Glycolaldehyde + H+ + H2O + Sulfite in the cytosol. FMNH2-dependent monooxygenase (EC 1.14.14.5), encoded by WP_051826961.1.
- Reduced FMN + Methanesulfonate + O2 -> Formaldehyde + FMN + H+ + H2O + Sulfite in the cytosol. FMNH2-dependent monooxygenase (methanesulfonate) (EC 1.14.14.5), encoded by WP_051826961.1.
- Ethanesulfonate + Reduced FMN + O2 -> Acetaldehyde + FMN + H+ + H2O + Sulfite in the cytosol. FMNH2-dependent monooxygenase (ethanesulfonate), encoded by WP_051826961.1.
- Butanesulfonate + Reduced FMN + O2 -> Butanal + FMN + H+ + H2O + Sulfite in the cytosol. FMNH2-dependent monooxygenase (butanesulfonate) (EC 1.14.14.5), encoded by WP_051826961.1.
- Reduced FMN + O2 + Sulfoacetate -> FMN + Glyoxylate + H+ + H2O + Sulfite in the cytosol. FMNH2-dependent monooxygenase (sulfoacetate), encoded by WP_051826961.1.
- ATP [cytosol] + H2O [cytosol] + Fe2+ [periplasm] -> ADP [cytosol] + Fe2+ [cytosol] + H+ [cytosol] + Phosphate [cytosol]. Iron (II) transport via ABC system (periplasm), encoded by WP_029566326.1.
- Fe2+ [periplasm] + H+ [periplasm] -> Fe2+ [cytosol] + H+ [cytosol]. Iron (II) transport in via proton symport (periplasm), encoded by WP_029280969.1.
- Fe2+ [periplasm] -> Fe2+ [cytosol]. Iron (+2) transport in via permease (no H+), encoded by WP_087946306.1.
- ATP [cytosol] + H2O [cytosol] + Magnesium [periplasm] -> ADP [cytosol] + H+ [cytosol] + Magnesium [cytosol] + Phosphate [cytosol]. Magnesium (Mg+2) ABC transporter (ubtake, periplasm) (EC 3.6.3.2), encoded by WP_029566147.1.
- Mn2+ [periplasm] -> Mn2+ [cytosol]. Manganese transport in via permease (no H+), encoded by WP_087946306.1.
- ATP [cytosol] + H2O [cytosol] + Molybdate [periplasm] -> ADP [cytosol] + H+ [cytosol] + Molybdate [cytosol] + Phosphate [cytosol]. Molybdate transport via ABC system (periplasm) (EC 3.6.3.29), no gene assigned.
- Ammonium [periplasm] <-> Ammonium [cytosol]. Ammonia reversible transport (periplasm), spontaneous (no gene).
- H+ [periplasm] + Sulfate [periplasm] -> H+ [cytosol] + Sulfate [cytosol]. Sulfate transport in via proton symport (periplasm to cytoplasm), no gene assigned.
- Zinc [periplasm] -> Zinc [cytosol]. Zinc transport in via permease (no H+), encoded by WP_087946306.1.

Genes: WP_087946306.1, WP_051826961.1, WP_029566326.1, WP_029280969.1, WP_029566147.1

Subsystem: Inorganic Ion Transport and Metabolism